MetaCyc:serotonin and melatonin biosynthesis II in Arabidopsis thaliana
Subsystem of Model Exported from COBRA Toolbox (emilpaulitz/PCM), a genome-scale metabolic model of Arabidopsis thaliana. It holds 7 reactions and 2 genes.

- L-Tryptophan [chloroplast] -> Melatonin biosynthesis ex-/import constraint [chloroplast] + L-Tryptophan [cytosol]. transport of tryptophan, no gene assigned.
- Melatonin biosynthesis ex-/import constraint [chloroplast] + Serotonin [cytosol] -> Serotonin [chloroplast]. transport of serotonin, no gene assigned.
- [FA0705] CoA 2:0 [Acetyl coenzyme A] + Serotonin -> CoA + N-Acetylserotonin in the chloroplast. acetyl-CoA:aralkylamine N-acetyltransferase (EC 2.3.1.87), encoded by AT1G26220 or NSI. Imported from aragem model, gpr from Uniprot
- N-Acetylserotonin [chloroplast] -> Melatonin precursor export pseudo metabolite [chloroplast] + N-Acetylserotonin [cytosol]. transport of N-Acetylserotonin, no gene assigned.
- Melatonin biosynthesis ex-/import constraint [chloroplast] + 5-Methoxytryptamine [cytosol] -> 5-Methoxytryptamine [chloroplast]. transport of 5-methoxytryptamine, no gene assigned.
- [FA0705] CoA 2:0 [Acetyl coenzyme A] + 5-Methoxytryptamine -> CoA + Melatonin in the chloroplast. SNAT reaction producing melatonin, encoded by NSI.
- Melatonin [chloroplast] -> Melatonin precursor export pseudo metabolite [chloroplast] + Melatonin [cytosol]. transport of melatonin, no gene assigned.